AGORA2 Escherichia coli FVEC1302: Taurine and hypotaurine metabolism
Organism: Escherichia coli FVEC1302
3 reactions and 7 genes.

- L-cysteate(1-) + H+ => CO2 + Taurine in the cytosol. 3-Sulfoalanine Carboxy-Lyase (EC 4.1.1.15, 4.1.1.29), encoded by WP_000978649.1 or WP_001295380.1.
- L-arginine + Taurine <=> Ornithine + Taurocyamine in the cytosol. L-arginine:taurine amidinotransferase, encoded by ECFG_RS00540 or ECFG_RS17265 or ECFG_RS22240 or ECFG_RS08695.
- H2O + Hypotaurine + NAD+ <=> H+ + NADH + Taurine in the cytosol. Hypotaurine:NAD+ Oxidoreductase, encoded by WP_000160811.1.

Genes: WP_000978649.1, WP_001295380.1, ECFG_RS00540, ECFG_RS17265, ECFG_RS22240, ECFG_RS08695, WP_000160811.1